# Pyrimidine metabolism - Haemophilus influenzae F3031 (nontypeable)
KEGG pathway hif00240
Organism: Haemophilus influenzae F3031 (nontypeable) (Prokaryotes > Bacteria > other Gammaproteobacteria > Haemophilus)
The steps and any description are KEGG's general ones. This genome's genes are matched to them by orthology.
Class: Metabolism > Nucleotide metabolism

Pyrimidine deoxyribonucleotide biosynthesis, UDP => dTTP (module M00938, complete in this genome):
Step 1: UDP => dUDP. dUDP + Thioredoxin disulfide + H2O <=> Thioredoxin + UDP (R02018, EC 1.17.4.1). Catalysed by ribonucleoside-diphosphate reductase alpha chain: HIBPF_05820; ribonucleoside-diphosphate reductase beta chain: HIBPF_05810.
Step 2: dUDP <=> dUTP. ATP + dUDP <=> ADP + dUTP (R02331, EC 2.7.4.6). Catalysed by nucleoside-diphosphate kinase: HIBPF_14360.
Step 3: dUTP => dUMP. dUTP + H2O <=> dUMP + Diphosphate (R02100, EC 3.6.1.23). Catalysed by dUTP diphosphatase: HIBPF_13480.
Step 4: dUMP => dTMP. dUMP + 5,10-Methylenetetrahydrofolate <=> Dihydrofolate + dTMP (R02101, EC 2.1.1.45). Catalysed by thymidylate synthase: HIBPF_14080.
Step 5: dTMP => dTDP. ATP + dTMP <=> ADP + dTDP (R02094, EC 2.7.4.9). Catalysed by dTMP kinase: HIBPF_18730.
Step 6: dTDP <=> dTTP. ATP + dTDP <=> ADP + dTTP (R02093, EC 2.7.4.6). Catalysed by nucleoside-diphosphate kinase: HIBPF_14360.

Pyrimidine ribonucleotide biosynthesis, UMP => UDP/UTP,CDP/CTP (module M00052, complete in this genome):
Step 1: UMP <=> UDP. ATP + UMP <=> ADP + UDP (R00158, EC 2.7.4.22). Catalysed by uridylate kinase: HIBPF_12020.
Step 2: UDP <=> UTP. ATP + UDP <=> ADP + UTP (R00156, EC 2.7.4.6). Catalysed by nucleoside-diphosphate kinase: HIBPF_14360.
Step 3: UTP => CTP. ATP + UTP + Ammonia <=> ADP + Orthophosphate + CTP (R00571, EC 6.3.4.2). Catalysed by CTP synthase: HIBPF_11910. Alternatively: ATP + UTP + L-Glutamine + H2O <=> ADP + Orthophosphate + CTP + L-Glutamate (R00573, EC 6.3.4.2). Catalysed by CTP synthase: HIBPF_11910.
Step 4: CTP <=> CDP. ATP + CDP <=> ADP + CTP (R00570, EC 2.7.4.6). Catalysed by nucleoside-diphosphate kinase: HIBPF_14360.

Deoxyribonucleotide biosynthesis, ADP/GDP/CDP/UDP => dATP/dGTP/dCTP/dUTP (module M00053, complete in this genome):
Step 1: ADP => dADP. dADP + Thioredoxin disulfide + H2O <=> Thioredoxin + ADP (R02017, EC 1.17.4.1). Catalysed by ribonucleoside-diphosphate reductase alpha chain: HIBPF_05820; ribonucleoside-diphosphate reductase beta chain: HIBPF_05810.
Step 2: dADP => dATP. ATP + dADP <=> ADP + dATP (R01137, EC 2.7.4.6). Catalysed by nucleoside-diphosphate kinase: HIBPF_14360.
Step 3: New starting compound: GDP => dGDP. dGDP + Thioredoxin disulfide + H2O <=> GDP + Thioredoxin (R02019, EC 1.17.4.1). Catalysed by ribonucleoside-diphosphate reductase alpha chain: HIBPF_05820; ribonucleoside-diphosphate reductase beta chain: HIBPF_05810.
Step 4: dGDP => dGTP. ATP + dGDP <=> ADP + dGTP (R01857, EC 2.7.4.6). Catalysed by nucleoside-diphosphate kinase: HIBPF_14360.
Step 5: New starting compound: CDP => dCDP. dCDP + Thioredoxin disulfide + H2O <=> Thioredoxin + CDP (R02024, EC 1.17.4.1). Catalysed by ribonucleoside-diphosphate reductase alpha chain: HIBPF_05820; ribonucleoside-diphosphate reductase beta chain: HIBPF_05810.
Step 6: dCDP <=> dCTP. ATP + dCDP <=> ADP + dCTP (R02326, EC 2.7.4.6). Catalysed by nucleoside-diphosphate kinase: HIBPF_14360.
Step 7: New starting compound: UDP => dUDP. Reaction R02018 (HIBPF_05820, HIBPF_05810), as in step 1 of module M00938.
Step 8: dUDP <=> dUTP. Reaction R02331 (HIBPF_14360), as in step 2 of module M00938.

De novo pyrimidine biosynthesis, glutamine (+ PRPP) => UMP (module M00051, partly present):
Step 1: L-Glutamine => Carbamoyl phosphate. Reaction R00575. No gene is listed for this step.
Step 2: Carbamoyl phosphate => N-Carbamoyl-L-aspartate. Reaction R01397. No gene is listed for this step.
Step 3: N-Carbamoyl-L-aspartate <=> (S)-Dihydroorotate. Reaction R01993. No gene is listed for this step.
Step 4: (S)-Dihydroorotate <=> Orotate. (S)-Dihydroorotate + Quinone <=> Orotate + Hydroquinone (R01868, EC 1.3.5.2). Catalysed by dihydroorotate dehydrogenase: HIBPF_07680.
Step 5: Orotate + 5-Phospho-alpha-D-ribose 1-diphosphate <=> Orotidine 5'-phosphate. Orotidine 5'-phosphate + Diphosphate <=> Orotate + 5-Phospho-alpha-D-ribose 1-diphosphate (R01870, EC 2.4.2.10). Catalysed by orotate phosphoribosyltransferase: HIBPF_02150.
Step 6: Orotidine 5'-phosphate => UMP. Orotidine 5'-phosphate <=> UMP + CO2 (R00965, EC 4.1.1.23). Catalysed by orotidine-5'-phosphate decarboxylase: HIBPF_06000.

Further reactions:
* 3-Oxopropanoate => 3-Hydroxypropanoate. 3-Hydroxypropanoate + NADP+ <=> 3-Oxopropanoate + NADPH + H+ (R09289, EC 1.1.1.-). Catalysed by 3-hydroxy acid dehydrogenase / malonic semialdehyde reductase: HIBPF_07730.
* Uracil => UMP. UMP + Diphosphate <=> Uracil + 5-Phospho-alpha-D-ribose 1-diphosphate (R00966, EC 2.4.2.9). Catalysed by uracil phosphoribosyltransferase: HIBPF_06040; pyrimidine operon attenuation protein / uracil phosphoribosyltransferase: HIBPF_18700.
* UMP => Uridine. UMP + H2O <=> Uridine + Orthophosphate (R00963, EC 3.1.3.5). Catalysed by 5'/3'-nucleotidase: HIBPF_16810; 5'-nucleotidase / UDP-sugar diphosphatase: HIBPF_20370.
* Uridine => UMP. ATP + Uridine <=> ADP + UMP (R00964, EC 2.7.1.48). Catalysed by uridine kinase: HIBPF_19560.
* Uridine => UMP. UTP + Uridine <=> UDP + UMP (R00967). Catalysed by uridine kinase: HIBPF_19560.
* Uridine => UMP. GTP + Uridine <=> GDP + UMP (R00968, EC 2.7.1.48). Catalysed by uridine kinase: HIBPF_19560.
* Uridine => UMP. ITP + Uridine <=> IDP + UMP (R00970). Catalysed by uridine kinase: HIBPF_19560.
* Uridine <=> Uracil. Uridine + Orthophosphate <=> Uracil + alpha-D-Ribose 1-phosphate (R01876, EC 2.4.2.3). Catalysed by uridine phosphorylase: HIBPF_02230.
* Uridine => UMP. dGTP + Uridine <=> dGDP + UMP (R01880). Catalysed by uridine kinase: HIBPF_19560.
* Uridine => UMP. dTTP + Uridine <=> dTDP + UMP (R02097). Catalysed by uridine kinase: HIBPF_19560.
* Uridine => UMP. dCTP + Uridine <=> dCDP + UMP (R02327). Catalysed by uridine kinase: HIBPF_19560.
* Uridine => UMP. dUTP + Uridine <=> dUDP + UMP (R02332). Catalysed by uridine kinase: HIBPF_19560.
* dUMP => dUDP. ATP + dUMP <=> ADP + dUDP (R02098, EC 2.7.4.9). Catalysed by dTMP kinase: HIBPF_18730.
* dUMP => Deoxyuridine. dUMP + H2O <=> Deoxyuridine + Orthophosphate (R02102, EC 3.1.3.5). Catalysed by 5'/3'-nucleotidase: HIBPF_16810; 5'-nucleotidase / UDP-sugar diphosphatase: HIBPF_20370.
* Deoxyuridine => dUMP. ATP + Deoxyuridine <=> ADP + dUMP (R02099, EC 2.7.1.21). Catalysed by thymidine kinase: HIBPF_18050.
* Deoxyuridine <=> Uracil. Deoxyuridine + Orthophosphate <=> Uracil + 2-Deoxy-D-ribose 1-phosphate (R02484, EC 2.4.2.3). Catalysed by uridine phosphorylase: HIBPF_02230.
* dTMP => Thymidine. dTMP + H2O <=> Thymidine + Orthophosphate (R01569, EC 3.1.3.5). Catalysed by 5'/3'-nucleotidase: HIBPF_16810; 5'-nucleotidase / UDP-sugar diphosphatase: HIBPF_20370.
* Thymidine => dTMP. ATP + Thymidine <=> ADP + dTMP (R01567, EC 2.7.1.21). Catalysed by thymidine kinase: HIBPF_18050.
* dTTP => dTMP. dTTP + H2O <=> dTMP + Diphosphate (R11323, EC 3.6.1.9). Catalysed by nucleoside triphosphate diphosphatase: HIBPF_18690.
* UTP => UMP. UTP + H2O <=> UMP + Diphosphate (R00662, EC 3.6.1.9). Catalysed by nucleoside triphosphate diphosphatase: HIBPF_18690.
* UTP => dUTP. UTP + Formate <=> dUTP + CO2 + H2O (R11635, EC 1.1.98.6). Catalysed by ribonucleoside-triphosphate reductase (formate): HIBPF_00740.
* CTP => CMP. CTP + H2O <=> CMP + Diphosphate (R00515, EC 3.6.1.9). Catalysed by nucleoside triphosphate diphosphatase: HIBPF_18690.
* Cytidine => CMP. ATP + Cytidine <=> ADP + CMP (R00513, EC 2.7.1.48). Catalysed by uridine kinase: HIBPF_19560.
* CMP => Cytidine. CMP + H2O <=> Cytidine + Orthophosphate (R00511, EC 3.1.3.5). Catalysed by 5'/3'-nucleotidase: HIBPF_16810; 5'-nucleotidase / UDP-sugar diphosphatase: HIBPF_20370.
* Cytidine => CMP. UTP + Cytidine <=> UDP + CMP (R00516). Catalysed by uridine kinase: HIBPF_19560.
* CMP <=> CDP. ATP + CMP <=> ADP + CDP (R00512, EC 2.7.4.25). Catalysed by CMP/dCMP kinase: HIBPF_05950.
* dCMP => Deoxycytidine. dCMP + H2O <=> Deoxycytidine + Orthophosphate (R01664, EC 3.1.3.5). Catalysed by 5'/3'-nucleotidase: HIBPF_16810; 5'-nucleotidase / UDP-sugar diphosphatase: HIBPF_20370.
* dCMP <=> dCDP. ATP + dCMP <=> ADP + dCDP (R01665, EC 2.7.4.25). Catalysed by CMP/dCMP kinase: HIBPF_05950.
* 2'-Deoxy-5-hydroxymethylcytidine-5'-diphosphate => 2'-Deoxy-5-hydroxymethylcytidine-5'-triphosphate. 2'-Deoxy-5-hydroxymethylcytidine-5'-diphosphate + ATP <=> 2'-Deoxy-5-hydroxymethylcytidine-5'-triphosphate + ADP (R00139, EC 2.7.4.6). Catalysed by nucleoside-diphosphate kinase: HIBPF_14360.
* Deoxycytidine => Deoxyuridine. Deoxycytidine + H2O <=> Deoxyuridine + Ammonia (R02485, EC 3.5.4.5). Catalysed by cytidine deaminase: HIBPF_07070.
* dCTP => dUTP. dCTP + H2O <=> dUTP + Ammonia (R02325, EC 3.5.4.13). Catalysed by dCTP deaminase: HIBPF_19570.
* Cytidine => CMP. GTP + Cytidine <=> GDP + CMP (R00517, EC 2.7.1.48). Catalysed by uridine kinase: HIBPF_19560.
* Cytidine => CMP. dATP + Cytidine <=> dADP + CMP (R01548). Catalysed by uridine kinase: HIBPF_19560.
* Cytidine => Uridine. Cytidine + H2O <=> Uridine + Ammonia (R01878, EC 3.5.4.5). Catalysed by cytidine deaminase: HIBPF_07070.
* Cytidine => CMP. dGTP + Cytidine <=> dGDP + CMP (R02091). Catalysed by uridine kinase: HIBPF_19560.
* Cytidine => CMP. dCTP + Cytidine <=> dCDP + CMP (R02371). Catalysed by uridine kinase: HIBPF_19560.
* Cytidine => CMP. dUTP + Cytidine <=> dUDP + CMP (R02372). Catalysed by uridine kinase: HIBPF_19560.
* CTP => dCTP. CTP + Formate <=> dCTP + CO2 + H2O (R11636, EC 1.1.98.6). Catalysed by ribonucleoside-triphosphate reductase (formate): HIBPF_00740.
* 2',3'-Cyclic UMP => 3'-UMP. 2',3'-Cyclic UMP + H2O <=> 3'-UMP (R03538, EC 3.1.4.16). Catalysed by 2',3'-cyclic-nucleotide 2'-phosphodiesterase / 3'-nucleotidase: HIBPF_17420.
* 3'-UMP => Uridine. 3'-UMP + H2O <=> Uridine + Orthophosphate (R01877, EC 3.1.3.6). Catalysed by 2',3'-cyclic-nucleotide 2'-phosphodiesterase / 3'-nucleotidase: HIBPF_17420; 5'/3'-nucleotidase: HIBPF_16810.
* 2',3'-Cyclic CMP => 3'-CMP. 2',3'-Cyclic CMP + H2O <=> 3'-CMP (R03929, EC 3.1.4.16). Catalysed by 2',3'-cyclic-nucleotide 2'-phosphodiesterase / 3'-nucleotidase: HIBPF_17420.
* 3'-CMP => Cytidine. 3'-CMP + H2O <=> Cytidine + Orthophosphate (R02370, EC 3.1.3.6). Catalysed by 2',3'-cyclic-nucleotide 2'-phosphodiesterase / 3'-nucleotidase: HIBPF_17420; 5'/3'-nucleotidase: HIBPF_16810.

Modules complete in this genome:
* Pyrimidine ribonucleotide biosynthesis, UMP => UDP/UTP,CDP/CTP (M00052)
* Deoxyribonucleotide biosynthesis, ADP/GDP/CDP/UDP => dATP/dGTP/dCTP/dUTP (M00053)
* Pyrimidine deoxyribonucleotide biosynthesis, UDP => dTTP (M00938)
